Cardiolipin Biosynthesis CL(14:0/a-15:0/23:0/23:0) (SMP0662184)

Organism: Rattus norvegicus
Category: Metabolite Pathway / Metabolic
Propagated by homology from SMP0221668

Description
Cardiolipin (CL) is an important component of the inner mitochondrial membrane where it constitutes about 20% of the total lipid composition. It is essential for the optimal function of numerous enzymes that are involved in mitochondrial energy metabolism (Wikipedia). Cardiolipin biosynthesis occurs mainly in the mitochondria, but there also exists an alternative synthesis route for CDP-diacylglycerol that takes place in the endoplasmic reticulum. This second route may supplement this pathway. All membrane-localized enzymes are coloured dark green in the image. First, dihydroxyacetone phosphate (or glycerone phosphate) from glycolysis is used by the cytosolic enzyme glycerol-3-phosphate dehydrogenase [NAD(+)] to synthesize sn-glycerol 3-phosphate. Second, the mitochondrial outer membrane enzyme glycerol-3-phosphate acyltransferase esterifies an acyl-group to the sn-1 position of sn-glycerol 3-phosphate to form 1-acyl-sn-glycerol 3-phosphate (lysophosphatidic acid or LPA). Third, the enzyme 1-acyl-sn-glycerol-3-phosphate acyltransferase converts LPA into phosphatidic acid (PA or 1,2-diacyl-sn-glycerol 3-phosphate) by esterifying an acyl-group to the sn-2 position of the glycerol backbone. PA is then transferred to the inner mitochondrial membrane to continue cardiolipin synthesis. Fourth, magnesium-dependent phosphatidate cytidylyltransferase catalyzes the conversion of PA into CDP-diacylglycerol. Fifth, CDP-diacylglycerol--glycerol-3-phosphate 3-phosphatidyltransferase synthesizes phosphatidylglycerophosphate (PGP). Sixth, phosphatidylglycerophosphatase and protein-tyrosine phosphatase dephosphorylates PGP to form phosphatidylglycerol (PG). Last, cardiolipin synthase catalyzes the synthesis of cardiolipin by transferring a phosphatidyl group from a second CDP-diacylglycerol to PG. It requires a divalent metal cation cofactor.

References
PMID 15057822, PMID 22673903, PMID 15489334, PMID 15632090